Non-homologous end-joining - Xanthomonas sp. ISO98C4
KEGG pathway xan03450
Organism: Xanthomonas sp. ISO98C4 (Prokaryotes > Bacteria > other Gammaproteobacteria > Xanthomonas)
The steps and any description are KEGG's general ones. This genome's genes are matched to them by orthology.
Only part of this genome's gene assignments is listed here.
Class: Genetic Information Processing > Replication and repair

Genes
- AC801_12415: ATP-dependent DNA ligase [K01971; EC 6.5.1.1]
